new_model_v2 (LewisLabUCSD/celegans_reconciliation): purine and pyrimidine metabolism, pyrimidine metabolism
Organism: an organism or community that the file does not name
7 reactions and 3 genes.

reaction | equation | compartment | EC | gene rule | PMID
TMDK1_c: Thymidine kinase | ATP + Thymidine => ADP + 2 H+ + dTMP | cytosol | 2.7.1.21 | Y43C5A.5 | -
DTMPK_c: Thymidylate kinase | ATP + dTMP => ADP + H+ + dTDP | cytosol | 2.7.4.9 | R53.2 | -
TMDS_c: Thymidylate synthase | dUMP + 5,10-Methylenetetrahydrofolate <=> 7,8-Dihydrofolate + dTMP | cytosol | 2.1.1.45 | Y110A7A.4 | -
THYM_PHOSPH_RXN_c: Thymidine phosphorylase | Phosphate + Thymidine <=> 2-Deoxy-D-ribose 1-phosphate + Thymine | cytosol | 2.4.2.4 | - | -
TMDS_n: Thymidylate synthase | dUMP + 5,10-Methylenetetrahydrofolate <=> dTMP + 7,8-Dihydrofolate | nucleus | 2.1.1.45 | Y110A7A.4 | -
DTMPK_n: Thymidylate kinase | ATP + dTMP => H+ + ADP + dTDP | nucleus | 2.7.4.9 | R53.2 | -
UMPKI_RXN_m | ATP + UMP => H+ + ADP + UDP | mitochondrion | 2.7.4.14 | - | -

Genes: R53.2, Y43C5A.5, Y110A7A.4